1261066.4 (emmamglass/Gardnerella_Pangenome): Aminobenzoate degradation
Organism: Gardnerella vaginalis JCP8108
4 reactions and 5 genes.
The model file names no subsystems; reactions are grouped by the subsystem or pathway that their identifiers have in BiGG, VMH, KEGG or MetaCyc, so a group may be only a fragment of its pathway.
Identifiers like phr:C6569_00880 are KEGG genes, often of other species, which seem to stand in for this genome's matching genes.

- Vanillin + H2O + NAD <-> Vanillate + NADH + 2 H+ in the cytosol. vanillin:NAD oxidoreductase (EC 1.2.1.67), encoded by phr:C6569_00880 or pstg:E8M01_18255.
- Benzamide + H2O -> Benzoate + NH3 in the cytosol. Acylamide aminohydrolase (EC 3.5.1.4), encoded by lagg:B0E33_10030 or vei:Veis_0353.
- Nitrobenzol + NADPH + H+ <-> Nitrosobenzene + H2O + NADP in the cytosol. nitrosobenzene:NADP+ oxidoreductase (EC 1.7.1.-), encoded by ag:AAK26512.
- NADPH + H+ + Nitrosobenzene <-> N-Hydroxyarylamine + NADP in the cytosol. hydroxylaminobenzene:NADP+ oxidoreductase (EC 1.7.1.-), encoded by ag:AAK26512.